Pyruvate metabolism I: anaplerotic reactions, PEP in Corynebacterium glutamicum ATCC 13032
Subsystem of Corynebacterium_glutamicum_ATCC_13032_SEED_model (yw595/SEED), a genome-scale metabolic model of Corynebacterium glutamicum ATCC 13032. It holds 4 reactions and 4 genes.

- NADP + L-Malate -> NADPH + CO2 + Pyruvate in the cytosol. (S)-Malate:NADP+ oxidoreductase(oxaloacetate-decarboxylating) (EC 1.1.1.39), encoded by peg.2904.
- ATP + Pyruvate <-> ADP + Phosphoenolpyruvate in the cytosol. ATP:pyruvate O2-phosphotransferase (EC 2.7.1.40), encoded by peg.1747.
- ATP + Pyruvate + H2CO3 <-> ADP + Phosphate + Oxaloacetate + H+ in the cytosol. Pyruvate:carbon-dioxide ligase (ADP-forming) (EC 6.4.1.1), encoded by peg.302.
- Oxaloacetate + GTP + H+ -> CO2 + GDP + Phosphoenolpyruvate in the cytosol. GTP:oxaloacetate carboxy-lyase (transphosphorylating) (EC 4.1.1.32), encoded by peg.2765.